Pathway: Folate transport and metabolism - Psychrobacter sp. YP14
KEGG pathway psyy04981
Organism: Psychrobacter sp. YP14 (Prokaryotes > Bacteria > other Gammaproteobacteria > Psychrobacter)
The steps and any description are KEGG's general ones. This genome's genes are matched to them by orthology.
Class: Organismal Systems > Digestive system

## Genes
DLE54_09330: 5-formyltetrahydrofolate cyclo-ligase [K01934; EC 6.3.3.2]
DLE54_11320: dihydrofolate reductase [K00287; EC 1.5.1.3]
glyA (DLE54_09935): serine hydroxymethyltransferase [K00600; EC 2.1.2.1]
DLE54_11315: thymidylate synthase [K00560; EC 2.1.1.45]
DLE54_03090: methionine synthase [K00548; EC 2.1.1.13]
